Prevotella_35 (cgj-tang/MAMBO_MCMC_run): Valine, leucine and isoleucine degradation
Organism: an organism or community that the file does not name
3 reactions and 1 gene.
The model file names no subsystems; reactions are grouped by the subsystem or pathway that their identifiers have in BiGG, VMH, KEGG or MetaCyc, so a group may be only a fragment of its pathway.

1. L-Leucine:2-oxoglutarate aminotransferase, EC 2.6.1.42, 2.6.1.6, 2.6.1.67
   2-Oxoglutarate + L-Leucine ⇌ L-Glutamate + 4MOP  (cytosol_0)
   Genes: kb|g.2638.peg.1138

2. L-Isoleucine:2-oxoglutarate aminotransferase, EC 2.6.1.42
   2-Oxoglutarate + L-Isoleucine ⇌ L-Glutamate + 3MOP  (cytosol_0)
   Genes: kb|g.2638.peg.1138

3. L-Valine:2-oxoglutarate aminotransferase, EC 2.6.1.42, 2.6.1.6
   2-Oxoglutarate + L-Valine ⇌ L-Glutamate + 3-Methyl-2-oxobutanoate  (cytosol_0)
   Genes: kb|g.2638.peg.1138